Organism: Rattus norvegicus
Category: Metabolic

## Description
A triglyceride (TG, triacylglycerol, TAG, or triacylglyceride) is an ester derived from glycerol and three fatty acids. Triglycerides are the main constituents of body fat in humans and other animals, as well as vegetable fat. They are also present in the blood to enable the bidirectional transference of adipose fat and blood glucose from the liver, and are a major component of human skin oils (Wikipedia). De novo biosynthesis of triglycerides is also known as the phosphatidic acid pathway, and it is mainly associated with the liver and adipose tissue. All membrane-localized enzymes are coloured dark green in the image. First, dihydroxyacetone phosphate (or glycerone phosphate) from glycolysis is used by the cytosolic enzyme glycerol-3-phosphate dehydrogenase [NAD(+)] to synthesize sn-glycerol 3-phosphate. Second, the mitochondrial outer membrane enzyme glycerol-3-phosphate acyltransferase esterifies an acyl-group to the sn-1 position of sn-glycerol 3-phosphate to form 1-acyl-sn-glycerol 3-phosphate (lysophosphatidic acid or LPA). The next three steps are localized to the endoplasmic reticulum membrane. The enzyme 1-acyl-sn-glycerol-3-phosphate acyltransferase converts LPA into phosphatidic acid (1,2-diacyl-sn-glycerol 3-phosphate) by esterifying an acyl-group to the sn-2 position of the glycerol backbone. Next, magnesium-dependent phosphatidate phosphatase catalyzes the conversion of phosphatidic acid into diacylglycerol. Last, the enzyme diacylglycerol O-acyltransferase synthesizes triacylglycerol from diacylglycerol and a fatty acyl-CoA.

## Proteins
Glycerol-3-phosphate dehydrogenase [NAD(+)] (Gpd1l, D3ZAP9); Glycerol-3-phosphate acyltransferase 2, mitochondrial (Gpat2, D3ZI76); 1-acylglycerol-3-phosphate O-acyltransferase 1; Lipin 2; Diacylglycerol O-acyltransferase 1 (Dgat1, Q9ERM3)

## Metabolites
Coenzyme A; DG(10:0/15:0/0:0); Decanoyl-CoA; Dihydroxyacetone phosphate; Glycerol 3-phosphate; Hydrogen Ion; Isoheneicosanoyl-CoA; LPA(10:0/0:0); NAD; NADH; PA(10:0/15:0); Pentadecanoyl-CoA; Phosphate; TG(10:0/15:0/i-21:0); Water

## Reactions
1. NADH + Dihydroxyacetone phosphate + Hydrogen Ion => NAD + Glycerol 3-phosphate; catalysed by Glycerol-3-phosphate dehydrogenase [NAD(+)], cytoplasmic (Gpd1l)
2. Decanoyl-CoA + Glycerol 3-phosphate => Coenzyme A + LPA(10:0/0:0); catalysed by Glycerol-3-phosphate acyltransferase 2, mitochondrial (Gpat2)
3. Transport: LPA(10:0/0:0) [Mitochondrial Outer Membrane] => LPA(10:0/0:0) [Endoplasmic Reticulum Membrane]
4. LPA(10:0/0:0) + Pentadecanoyl-CoA => Coenzyme A + PA(10:0/15:0); catalysed by 1-acylglycerol-3-phosphate O-acyltransferase 1
5. PA(10:0/15:0) + Water => DG(10:0/15:0/0:0) + Phosphate; catalysed by Lipin 2
6. Isoheneicosanoyl-CoA + DG(10:0/15:0/0:0) => Coenzyme A + TG(10:0/15:0/i-21:0); catalysed by Diacylglycerol O-acyltransferase (Dgat1)

## Linked pathways
Glycolysis via Dihydroxyacetone phosphate

Pathway: De Novo Triacylglycerol Biosynthesis TG(10:0/15:0/i-21:0) (SMP0104926, PW105967)